Reactions with no subsystem in Sulfolobus acidocaldarius (strain ATCC 33909 / DSM 639 / JCM 8929 / NBRC 15157 / NCIMB 11770) (part 4 of 4)
Subsystem of Path2Models BMID000000141484, a genome-scale metabolic model of Sulfolobus acidocaldarius (strain ATCC 33909 / DSM 639 / JCM 8929 / NBRC 15157 / NCIMB 11770). It holds 458 reactions and 313 genes.

456. BIOMASS_REACTION
   glycine + L-tyrosine zwitterion + L-aspartate(1-) + L-lysinium(1+) + L-threonine zwitterion + L-isoleucine zwitterion + L-leucine zwitterion + L-valine zwitterion + L-argininium(1+) + L-asparagine zwitterion + glutamate(1-) + L-glutamine zwitterion + L-proline + L-histidine zwitterion + L-alanine zwitterion + L-serine + L-cysteine zwitterion + L-methionine zwitterion + L-phenylalanine + L-tryptophan zwitterion + AMP + GMP(3-) + CMP + UMP(2-) + dAMP + dGMP(2-) + dCMP(2-) + dTMP + glycogen + ATP → ADP + phosphate + biomass  (biomass)

457. ATP:protein phosphotransferase, EC 2.7.1.13, 2.7.11.1, 2.7.11.10, 2.7.11.11, 2.7.11.12, 2.7.11.13, 2.7.11.17, 2.7.11.21, 2.7.11.22, 2.7.11.24, 2.7.11.25, 2.7.11.30, 2.7.11.8, 2.7.11.9, 2.7.12.1, 2.7.12.2
   ATP + protein polypeptide chain ⇌ a phosphoprotein + ADP  (intracellular)
   Genes: MetaCyc_GH9J_836_MONOMER

458. Phosphoprotein phosphohydrolase, EC 3.1.3.16
   H2O + a phosphoprotein ⇌ protein polypeptide chain + phosphate  (intracellular)
   Genes: MetaCyc_GH9J_870_MONOMER